One subsystem of Gut microbiome atlas model msp_0190, a genome-scale metabolic model of Bacteroides sp. CAG:530 (metagenomic species pangenome msp_0190): 11 reactions.
The model file names no subsystems; reactions are grouped by the subsystem or pathway that their identifiers have in BiGG, VMH, KEGG or MetaCyc, so a group may be only a fragment of its pathway.

- ATP + Glycerone => ADP + Glycerone-phosphate in the cytosol. ATP:glycerone phosphotransferase (EC 2.7.1.29), no gene assigned.
- NADH + H+ + D-Glyceraldehyde => NAD + Glycerol in the cytosol. Glycerol:NAD+ oxidoreductase (EC 1.1.1.1, 1.1.1.2, 1.1.1.21, 1.1.1.72), no gene assigned.
- NADPH + H+ + D-Glyceraldehyde => NADP + Glycerol in the cytosol. Glycerol:NADP+ oxidoreductase (EC 1.1.1.1, 1.1.1.2, 1.1.1.21, 1.1.1.72), no gene assigned.
- H2O + NAD + D-Glyceraldehyde => NADH + 2 H+ + Glycerate in the cytosol. D-Glyceraldehyde:NAD+ oxidoreductase (EC 1.2.1.3), no gene assigned.
- Glycerol-3-phosphate + Acyl-CoA => CoA + 1-Acyl-sn-glycerol 3-phosphate in the cytosol. acyl-CoA:sn-glycerol-3-phosphate 1-O-acyltransferase (EC 2.3.1.15), no gene assigned.
- 1-Acyl-sn-glycerol 3-phosphate + Acyl-CoA => CoA + 1,2-diacyl-sn-glycerol 3-phosphate in the cytosol. 1-acylglycerol-3-phosphate O-acyltransferase (EC 2.3.1.51), no gene assigned.
- Phosphatidylglycerol + Diglucosyl-diacylglycerol <=> 1,2-Diacyl-sn-glycerol + Glycerophosphoglycoglycerolipid in the cytosol. Phosphatidylglycerol:membrane-derived-oligosaccharide-D-glucose (EC 2.7.8.20), no gene assigned.
- ATP + 1,2-Diacyl-sn-glycerol => ADP + 1,2-diacyl-sn-glycerol 3-phosphate in the cytosol. ATP:1,2-diacylglycerol 3-phosphotransferase (EC 2.7.1.107), no gene assigned.
- UDP-glucose + 1,2-Diacyl-sn-glycerol <=> UDP + Glcbeta1->3acyl2Gro in the cytosol. UDPglucose:1,2-diacylglycerol 3-D-glucosyltransferase (EC 2.4.1.157), no gene assigned.
- UDP-6-sulfoquinovose + 1,2-Diacyl-sn-glycerol <=> UDP + SQDG in the cytosol. UDP-sulfoquinovose:diacylglycerol alpha-D-sulfoquinovosyltransferase (EC 2.4.1.-), no gene assigned.
- H2O + DGDG => Galactose + MGDG in the cytosol. Digalactosyl-diacylglycerol galactohydrolase (EC 3.2.1.22), no gene assigned.

Subsystem: Glycerolipid metabolism